Aminobenzoate degradation - Escherichia coli ABU 83972
KEGG pathway eab00627
Organism: Escherichia coli ABU 83972 (Prokaryotes > Bacteria > Enterobacteria > Escherichia)
Derived from the reference map by orthology, which does not show that the pathway is active here.
Class: Metabolism > Xenobiotics biodegradation and metabolism

[Reactions]
Benzoyl phosphate => Benzoate. Benzoyl phosphate + H2O <=> Benzoate + Orthophosphate (R01421, EC 3.6.1.7). Catalysed by acylphosphatase: yccX (ECABU_c10000).
Phenol => 4-Hydroxybenzoate. 4-Hydroxybenzoate <=> Phenol + CO2 (R01238, EC 4.1.1.61). Catalysed by flavin prenyltransferase: ubiX (ECABU_c26430).
3-Hydroxy-5-oxohexanoate => 3-Hydroxy-5-oxohexanoyl-CoA. 3-Hydroxy-5-oxohexanoate + Acetyl-CoA <=> 3-Hydroxy-5-oxohexanoyl-CoA + Acetate (R07832, EC 2.8.3.8). Catalysed by acetate CoA/acetoacetate CoA-transferase alpha subunit: atoD (ECABU_c25570); acetate CoA/acetoacetate CoA-transferase beta subunit: atoA (ECABU_c25580); acetate CoA-transferase: ydiF (ECABU_c19480).
